output (mishakula-group/BioEMMA_article): L-lyxose degradation
Organism: an organism or community that the file does not name
5 reactions and 7 genes.

reaction | equation | compartment | EC | gene rule | PMID
ATP:L-xylulose 5-phosphotransferase | ATP + L-Lyxulose -> H+ + ADP + L-Xylulose 5-phosphate | cytosol | 2.7.1.53 | BJKHBEAE_02973 | -
L-ribulose-5-phosphate 3-epimerase | L-ribulose-5-phosphate <-> L-Xylulose 5-phosphate | cytosol | 5.1.3.22 | BJKHBEAE_02837 or BJKHBEAE_02971 | -
L-lyxose aldose-ketose-isomerase | L-Lyxulose <-> L-Lyxose | cytosol | 5.3.1.- | BJKHBEAE_03199 | -
L-ribulose-5-phosphate 4-epimerase | L-ribulose-5-phosphate <-> D-Xylulose5-phosphate | cytosol | 5.1.3.4 | BJKHBEAE_01555 or BJKHBEAE_02836 or BJKHBEAE_02970 | -
ATP:3-dehydro-L-gulonate 6-phosphotransferase | ATP + 3-Dehydro-L-gulonate -> H+ + ADP + 3-keto-L-gulonate-6-phosphate | cytosol | 2.7.1.53 | BJKHBEAE_02973 | -